One subsystem of ccme_p (ZOROLOLO/Chroococcidiopsis_GEM), a genome-scale metabolic model of an organism or community that the file does not name: 57 reactions and 8 genes.

reaction | equation | compartment | EC | gene rule | PMID
2,5-dioxopentanoate:NADP+ 5-oxidoreductase | H2O + NADP + 2,5-Dioxopentanoate <=> 2 H+ + NADPH + 2-Oxoglutarate | cytosol | 1.2.1.3 | NZ_CP083761_1_1101 or NZ_CP083761_1_3811 or NZ_CP083761_1_3982 or NZ_CP083761_1_4588 or NZ_CP083761_1_847 | -
Acetaldehyde:NAD+ oxidoreductase | H2O + NAD + Acetaldehyde => 2 H+ + NADH + Acetate | cytosol | 1.2.1.3 | NZ_CP083761_1_1101 or NZ_CP083761_1_3811 or NZ_CP083761_1_3982 or NZ_CP083761_1_4588 or NZ_CP083761_1_847 | -
3-aminopropanal:NAD+ oxidoreductase | 2 H+ + NADH + beta-Alanine <=> H2O + NAD + 3-Aminopropanal | cytosol | 1.2.1.3 | NZ_CP083761_1_1101 or NZ_CP083761_1_3811 or NZ_CP083761_1_3982 or NZ_CP083761_1_4588 or NZ_CP083761_1_847 | -
Butanoate:CoA ligase (AMP-forming) | ATP + CoA + Butyrate => PPi + H+ + AMP + Butyryl-CoA | cytosol | 6.2.1.2, 6.2.1.3 | NZ_CP083761_1_2260 or NZ_CP083761_1_5400 or NZ_CP083762_1_683 | -
Palmitate:CoA ligase (AMP-forming) | ATP + CoA + Palmitate => PPi + H+ + AMP + Palmitoyl-CoA | cytosol | 6.2.1.2, 6.2.1.3 | NZ_CP083761_1_2260 or NZ_CP083761_1_5400 or NZ_CP083762_1_683 | -
D-Glyceraldehyde:NAD+ oxidoreductase | H2O + NAD + D-Glyceraldehyde => 2 H+ + NADH + Glycerate | cytosol | 1.2.1.3 | NZ_CP083761_1_1101 or NZ_CP083761_1_3811 or NZ_CP083761_1_3982 or NZ_CP083761_1_4588 or NZ_CP083761_1_847 | -
4-Aminobutyraldehyde:NAD+ oxidoreductase | H2O + NADP + 4-Aminobutanal => 2 H+ + NADPH + GABA | cytosol | 1.2.1.3 | NZ_CP083761_1_1101 or NZ_CP083761_1_3811 or NZ_CP083761_1_3982 or NZ_CP083761_1_4588 or NZ_CP083761_1_847 | -
4-aminobutanal:NAD+ 1-oxidoreductase | H2O + NAD + 4-Aminobutanal => 2 H+ + NADH + GABA | cytosol | 1.2.1.3 | NZ_CP083761_1_1101 or NZ_CP083761_1_3811 or NZ_CP083761_1_3982 or NZ_CP083761_1_4588 or NZ_CP083761_1_847 | -
Indole-3-acetaldehyde:NAD+ oxidoreductase | H2O + NAD + Indoleacetaldehyde <=> 2 H+ + NADH + Indoleacetate | cytosol | 1.2.1.3 | NZ_CP083761_1_1101 or NZ_CP083761_1_3811 or NZ_CP083761_1_3982 or NZ_CP083761_1_4588 or NZ_CP083761_1_847 | -
2-Propyn-1-al:NAD+ oxidoreductase | H2O + NAD + 2-Propyn-1-al <=> 2 H+ + NADH + Propynoate | cytosol | 1.2.1.3 | NZ_CP083761_1_1101 or NZ_CP083761_1_3811 or NZ_CP083761_1_3982 or NZ_CP083761_1_4588 or NZ_CP083761_1_847 | -
D-Glucuronolactone:NAD+ oxidoreductase | 2 H2O + NAD + Glucurone => 3 H+ + NADH + D-Glucarate | cytosol | 1.2.1.3 | NZ_CP083761_1_1101 or NZ_CP083761_1_3811 or NZ_CP083761_1_3982 or NZ_CP083761_1_4588 or NZ_CP083761_1_847 | -
4-Trimethylammoniobutanal:NAD+ 1-oxidoreductase | H2O + NAD + 4-Trimethylammoniobutanal <=> 2 H+ + NADH + gamma-butyrobetaine | cytosol | 1.2.1.3 | NZ_CP083761_1_1101 or NZ_CP083761_1_3811 or NZ_CP083761_1_3982 or NZ_CP083761_1_4588 or NZ_CP083761_1_847 | -
3,4-Dihydroxyphenylacetaldehyde:NAD+ oxidoreductase | H2O + NAD + Protocatechuatealdehyde <=> 2 H+ + NADH + Homoprotocatechuate | cytosol | 1.2.1.3 | NZ_CP083761_1_1101 or NZ_CP083761_1_3811 or NZ_CP083761_1_3982 or NZ_CP083761_1_4588 or NZ_CP083761_1_847 | -
(S)-Methylmalonate semialdehyde:NAD+ oxidoreductase | H2O + NAD + 3-Oxo-2-methylpropanoate <=> 2 H+ + NADH + Methylmalonate | cytosol | 1.2.1.3 | NZ_CP083761_1_1101 or NZ_CP083761_1_3811 or NZ_CP083761_1_3982 or NZ_CP083761_1_4588 or NZ_CP083761_1_847 | -
Imidazole acetaldehyde:NAD+ oxidoreductase | H2O + NAD + Imidazole acetaldehyde <=> 2 H+ + NADH + 4-Imidazoleacetate | cytosol | 1.2.1.3 | NZ_CP083761_1_1101 or NZ_CP083761_1_3811 or NZ_CP083761_1_3982 or NZ_CP083761_1_4588 or NZ_CP083761_1_847 | -
3alpha,7alpha-Dihydroxy-5beta-cholestan-26-al:NAD+ oxidoreductase | H2O + NAD + 3alpha,7alpha-Dihydroxy-5beta-cholestan-26-al <=> 2 H+ + NADH + 3alpha,7alpha-Dihydroxy-5beta-cholestanate | cytosol | 1.2.1.3 | NZ_CP083761_1_1101 or NZ_CP083761_1_3811 or NZ_CP083761_1_3982 or NZ_CP083761_1_4588 or NZ_CP083761_1_847 | -
3,4-Dihydroxymandelaldehyde:NAD+ oxidoreductase | H2O + NAD + 3,4-Dihydroxymandelaldehyde <=> 2 H+ + NADH + Dihydroxymandelic acid | cytosol | 1.2.1.3 | NZ_CP083761_1_1101 or NZ_CP083761_1_3811 or NZ_CP083761_1_3982 or NZ_CP083761_1_4588 or NZ_CP083761_1_847 | -
3-Methoxy-4-hydroxyphenylglycolaldehyde:NAD+ oxidoreductase | H2O + NAD + 3-Methoxy-4-hydroxyphenylglycolaldehyde <=> 2 H+ + NADH + Vanillylmandelic acid | cytosol | 1.2.1.3 | NZ_CP083761_1_1101 or NZ_CP083761_1_3811 or NZ_CP083761_1_3982 or NZ_CP083761_1_4588 or NZ_CP083761_1_847 | -
5-Hydroxyindoleacetaldehyde:NAD+ oxidoreductase | H2O + NAD + 5-Hydroxyindoleacetaldehyde <=> 2 H+ + NADH + 5-Hydroxyindoleacetate | cytosol | 1.2.1.3 | NZ_CP083761_1_1101 or NZ_CP083761_1_3811 or NZ_CP083761_1_3982 or NZ_CP083761_1_4588 or NZ_CP083761_1_847 | -
N4-Acetylaminobutanal:NAD+ oxidoreductase | H2O + NAD + N4-Acetylaminobutanal <=> 2 H+ + NADH + 4-Acetamidobutanoate | cytosol | 1.2.1.3 | NZ_CP083761_1_1101 or NZ_CP083761_1_3811 or NZ_CP083761_1_3982 or NZ_CP083761_1_4588 or NZ_CP083761_1_847 | -
Chloroacetaldehyde:NAD+ oxidoreductase | H2O + NAD + 2-Chloroethanal <=> 2 H+ + NADH + Chloroacetic acid | cytosol | 1.2.1.3 | NZ_CP083761_1_3811 or NZ_CP083761_1_3982 or NZ_CP083761_1_847 | -
Aldehyde:NAD+ oxidoreductase | H2O + NAD + Perillaldehyde <=> 2 H+ + NADH + Perillic acid | cytosol | 1.2.1.3 | NZ_CP083761_1_1101 or NZ_CP083761_1_3811 or NZ_CP083761_1_3982 or NZ_CP083761_1_4588 or NZ_CP083761_1_847 | -
FACOAL140(ISO) | ATP + CoA + fa1 => PPi + AMP + fa1coa | cytosol | 6.2.1.2, 6.2.1.3 | NZ_CP083761_1_2260 or NZ_CP083761_1_5400 or NZ_CP083762_1_683 | -
FACOAL150(anteiso) | ATP + CoA + fa4 => PPi + AMP + fa4coa | cytosol | 6.2.1.2, 6.2.1.3 | NZ_CP083761_1_2260 or NZ_CP083761_1_5400 or NZ_CP083762_1_683 | -
FACOAL150(ISO) | ATP + CoA + fa3 => PPi + AMP + fa3coa | cytosol | 6.2.1.2, 6.2.1.3 | NZ_CP083761_1_2260 or NZ_CP083761_1_5400 or NZ_CP083762_1_683 | -
FACOAL160(ISO) | ATP + CoA + fa6 => PPi + AMP + fa6coa | cytosol | 6.2.1.2, 6.2.1.3 | NZ_CP083761_1_2260 or NZ_CP083761_1_5400 or NZ_CP083762_1_683 | -
FACOAL170(anteiso) | ATP + CoA + fa12 => PPi + AMP + fa12coa | cytosol | 6.2.1.2, 6.2.1.3 | NZ_CP083761_1_2260 or NZ_CP083761_1_5400 or NZ_CP083762_1_683 | -
FACOAL170(ISO) | ATP + CoA + fa11 => PPi + AMP + fa11coa | cytosol | 6.2.1.2, 6.2.1.3 | NZ_CP083761_1_2260 or NZ_CP083761_1_5400 or NZ_CP083762_1_683 | -
acyl-coenzyme A ligase | ATP + CoA + Myristic acid => PPi + H+ + AMP + Myristoyl-CoA | cytosol | 6.2.1.2, 6.2.1.3 | NZ_CP083761_1_2260 or NZ_CP083761_1_5400 or NZ_CP083762_1_683 | -
fatty-acid-CoA ligase (decanoate transport via vectoral Co-A coupling) | ATP [cytosol] + CoA [cytosol] + H+ [extracellular space] + Decanoate [extracellular space] => PPi [cytosol] + 2 H+ [cytosol] + AMP [cytosol] + Decanoyl-CoA [cytosol] | several | 6.2.1.2, 6.2.1.3 | NZ_CP083761_1_2260 or NZ_CP083761_1_5400 or NZ_CP083762_1_683 | -
fatty-acid-CoA ligase (dodecanoate transport via vectoral Co-A coupling) | ATP [cytosol] + CoA [cytosol] + H+ [extracellular space] + ddca [extracellular space] => PPi [cytosol] + 2 H+ [cytosol] + AMP [cytosol] + Lauroyl-CoA [cytosol] | several | 6.2.1.2, 6.2.1.3 | NZ_CP083761_1_2260 or NZ_CP083761_1_5400 or NZ_CP083762_1_683 | -
fatty-acid-CoA ligase (tetradecanoate transport via vectoral Co-A coupling) | ATP [cytosol] + CoA [cytosol] + H+ [extracellular space] + Myristic acid [extracellular space] => PPi [cytosol] + 2 H+ [cytosol] + AMP [cytosol] + Myristoyl-CoA [cytosol] | several | 6.2.1.2, 6.2.1.3 | NZ_CP083761_1_2260 or NZ_CP083761_1_5400 or NZ_CP083762_1_683 | -
fatty-acid-CoA ligase (tetradecenoate transport via vectoral Co-A coupling) | ATP [cytosol] + CoA [cytosol] + H+ [extracellular space] + tetradecenoate [extracellular space] => PPi [cytosol] + H+ [cytosol] + AMP [cytosol] + Tetradecenoyl-CoA [cytosol] | several | 6.2.1.2, 6.2.1.3 | NZ_CP083761_1_2260 or NZ_CP083761_1_5400 or NZ_CP083762_1_683 | -
fatty-acid-CoA ligase (hexadecanoate transport via vectoral Co-A coupling) | ATP [cytosol] + CoA [cytosol] + H+ [extracellular space] + Palmitate [extracellular space] => PPi [cytosol] + 2 H+ [cytosol] + AMP [cytosol] + Palmitoyl-CoA [cytosol] | several | 6.2.1.2, 6.2.1.3 | NZ_CP083761_1_2260 or NZ_CP083761_1_5400 or NZ_CP083762_1_683 | -
fatty-acid-CoA ligase (hexadecenoate transport via vectoral Co-A coupling) | ATP [cytosol] + CoA [cytosol] + H+ [extracellular space] + hexadecenoate [extracellular space] => PPi [cytosol] + H+ [cytosol] + AMP [cytosol] + Hexadecenoyl-CoA [cytosol] | several | 6.2.1.2, 6.2.1.3 | NZ_CP083761_1_2260 or NZ_CP083761_1_5400 or NZ_CP083762_1_683 | -
fatty-acid-CoA ligase (octadecanoate transport via vectoral Co-A coupling) | ATP [cytosol] + CoA [cytosol] + H+ [extracellular space] + ocdca [extracellular space] => PPi [cytosol] + 2 H+ [cytosol] + AMP [cytosol] + strcoa [cytosol] | several | 6.2.1.2, 6.2.1.3 | NZ_CP083761_1_2260 or NZ_CP083761_1_5400 or NZ_CP083762_1_683 | -
fatty-acid-CoA ligase (octadecenoate transport via vectoral Co-A coupling) | ATP [cytosol] + CoA [cytosol] + H+ [extracellular space] + octadecenoate [extracellular space] => PPi [cytosol] + H+ [cytosol] + AMP [cytosol] + Octadecenoyl-CoA [cytosol] | several | 6.2.1.2, 6.2.1.3 | NZ_CP083761_1_2260 or NZ_CP083761_1_5400 or NZ_CP083762_1_683 | -
fatty-acid-CoA ligase (hexanoate transport via vectoral Co-A coupling) | ATP [cytosol] + CoA [cytosol] + H+ [extracellular space] + Hexanoate [extracellular space] => PPi [cytosol] + 2 H+ [cytosol] + AMP [cytosol] + Hexanoyl-CoA [cytosol] | several | 6.2.1.2, 6.2.1.3 | NZ_CP083761_1_2260 or NZ_CP083761_1_5400 or NZ_CP083762_1_683 | -
fatty-acid-CoA ligase (octanoate transport via vectoral Co-A coupling) | ATP [cytosol] + CoA [cytosol] + H+ [extracellular space] + octanoate [extracellular space] => PPi [cytosol] + 2 H+ [cytosol] + AMP [cytosol] + Octanoyl-CoA [cytosol] | several | 6.2.1.2, 6.2.1.3 | NZ_CP083761_1_2260 or NZ_CP083761_1_5400 or NZ_CP083762_1_683 | -
fatty-acid--CoA ligase (octadecynoate) | ATP + CoA + octadecynoate => PPi + AMP + Octadecynoyl-CoA | cytosol | 6.2.1.2, 6.2.1.3 | NZ_CP083761_1_2260 or NZ_CP083761_1_5400 or NZ_CP083762_1_683 | -
acyl-coenzyme A ligase | ATP + CoA + ocdca => PPi + H+ + AMP + strcoa | cytosol | 6.2.1.2, 6.2.1.3 | NZ_CP083761_1_2260 or NZ_CP083761_1_5400 or NZ_CP083762_1_683 | -
acyl-coenzyme A ligase | ATP + CoA + ddca => PPi + H+ + AMP + Lauroyl-CoA | cytosol | 6.2.1.2, 6.2.1.3 | NZ_CP083761_1_2260 or NZ_CP083761_1_5400 or NZ_CP083762_1_683 | -
fatty-acid--CoA ligase (decanoate), peroxisomal | ATP + CoA + Decanoate => PPi + H+ + AMP + Decanoyl-CoA | cytosol | 6.2.1.2, 6.2.1.3 | NZ_CP083761_1_2260 or NZ_CP083761_1_5400 or NZ_CP083762_1_683 | -
1-octanal dehydrogenase (NAD+) | H2O + NAD + octanal <=> 2 H+ + NADH + octanoate | cytosol | 1.2.1.3 | NZ_CP083761_1_1101 or NZ_CP083761_1_3811 or NZ_CP083761_1_3982 or NZ_CP083761_1_4588 or NZ_CP083761_1_847 | -
octanoyl-CoA ligase | ATP + CoA + octanoate => PPi + H+ + AMP + Octanoyl-CoA | cytosol | 6.2.1.2, 6.2.1.3 | NZ_CP083761_1_2260 or NZ_CP083761_1_5400 or NZ_CP083762_1_683 | -
fatty aldehyde dehydrogenase | H2O + NAD + 1-Octanal <=> 2 H+ + NADH + octanoate | cytosol | 1.2.1.3 | NZ_CP083761_1_1101 or NZ_CP083761_1_3811 or NZ_CP083761_1_3982 or NZ_CP083761_1_4588 or NZ_CP083761_1_847 | -
fatty-acid--CoA ligase (Iso-C16:1) | ATP + CoA + Fatty acid (Iso-C16:1) <=> PPi + H+ + AMP + Iso-C16:1 CoA | cytosol | 6.2.1.2, 6.2.1.3 | NZ_CP083761_1_2260 or NZ_CP083761_1_5400 or NZ_CP083762_1_683 | -
fatty-acid--CoA ligase (anteiso-C17:1) | ATP + CoA + Fatty acid (Anteiso-C17:1) <=> PPi + H+ + AMP + Anteiso-C17:1 CoA | cytosol | 6.2.1.2, 6.2.1.3 | NZ_CP083761_1_2260 or NZ_CP083761_1_5400 or NZ_CP083762_1_683 | -
fatty-acid--CoA ligase (Iso-C17:1) | ATP + CoA + Fatty acid (Iso-C17:1) <=> PPi + H+ + AMP + Iso-C17:1 CoA | cytosol | 6.2.1.2, 6.2.1.3 | NZ_CP083761_1_2260 or NZ_CP083761_1_5400 or NZ_CP083762_1_683 | -
fatty-acid--CoA ligase (Iso-C14:0) | ATP + CoA + fa1 => PPi + AMP + Iso-C14:0 CoA | cytosol | 6.2.1.2, 6.2.1.3 | NZ_CP083761_1_2260 or NZ_CP083761_1_5400 or NZ_CP083762_1_683 | -
fatty-acid--CoA ligase (anteiso-C15:0) | ATP + CoA + fa4 => PPi + AMP + Anteiso-C15:0 CoA | cytosol | 6.2.1.2, 6.2.1.3 | NZ_CP083761_1_2260 or NZ_CP083761_1_5400 or NZ_CP083762_1_683 | -
fatty-acid--CoA ligase (Iso-C15:0) | ATP + CoA + fa3 => PPi + AMP + Iso-C15:0 CoA | cytosol | 6.2.1.2, 6.2.1.3 | NZ_CP083761_1_2260 or NZ_CP083761_1_5400 or NZ_CP083762_1_683 | -
fatty-acid--CoA ligase (Iso-C16:0) | ATP + CoA + fa6 => PPi + AMP + Iso-C16:0 CoA | cytosol | 6.2.1.2, 6.2.1.3 | NZ_CP083761_1_2260 or NZ_CP083761_1_5400 or NZ_CP083762_1_683 | -
fatty-acid--CoA ligase (Iso-C17:0) | ATP + CoA + fa11 => PPi + AMP + Iso-C17:0 CoA | cytosol | 6.2.1.2, 6.2.1.3 | NZ_CP083761_1_2260 or NZ_CP083761_1_5400 or NZ_CP083762_1_683 | -
octanal dehydrogenase | H2O + NAD + 1-Octanal => 2 H+ + NADH + octanoate | cytosol | 1.2.1.3 | NZ_CP083761_1_1101 or NZ_CP083761_1_3811 or NZ_CP083761_1_3982 or NZ_CP083761_1_4588 or NZ_CP083761_1_847 | -
acyl coa transferase (c18:1(c9)) | ATP + CoA + Oleate => PPi + H+ + AMP + cis-octadec-9-enoyl-coa | cytosol | 6.2.1.2, 6.2.1.3 | NZ_CP083761_1_2260 or NZ_CP083761_1_5400 or NZ_CP083762_1_683 | -
3-Butyn-1-al:NAD+ oxidoreductase | H2O + NAD + 3-Butyn-1-al <=> 2 H+ + NADH + 3-Butynoate | cytosol | 1.2.1.3 | NZ_CP083761_1_1101 or NZ_CP083761_1_3811 or NZ_CP083761_1_3982 or NZ_CP083761_1_4588 or NZ_CP083761_1_847 | -

Subsystem: octane oxidation